One subsystem of Path2Models BMID000000140216, a genome-scale metabolic model of Staphylococcus aureus (strain bovine RF122 / ET3-1): 19 reactions and 31 genes.
The model assigns no subsystems; reactions are grouped by the KEGG pathway of their KEGG reaction, so a group may be only a fragment of its pathway. Arrows are two-way because the pipeline did not curate directions.

1. 4-imidazolone-5-propanoate:oxygen oxidoreductase, EC 1.14.13.-, 1.17.3.2
   H2O + dioxygen + 4-Imidazolone-5-propanoate <=> hydrogen peroxide + hydantoin-5-propionate  (intracellular)
   Genes: SAB2181c

2. 4-imidazolone-5-propanoate amidohydrolase, EC 3.5.2.7
   H(+) + H2O + 4-Imidazolone-5-propanoate <=> H(+) + N-formimidoyl-L-glutamate(1-)  (intracellular)
   Genes: SAB2207c or MetaCyc_GJVS_2281_MONOMER

3. N-Formimino-L-glutamate formiminohydrolase, EC 3.5.3.8
   H2O + N-formimidoyl-L-glutamate(1-) <=> formamide + L-glutamate  (intracellular)
   Genes: SAB2211c or MetaCyc_GJVS_2285_MONOMER

4. 5-Amino-2-oxopentanoate:2-oxoglutarate aminotransferase, EC 2.6.1.9
   3-(imidazol-4-yl)-2-oxopropyl phosphate(2-) + L-glutamate <=> L-histidinol phosphate(1-) + 2-oxoglutarate  (intracellular)
   Genes: SAB0673 or MetaCyc_GJVS_692_MONOMER

5. R00270
   H(+) + H2O + 4-oxoglutaramate <=> H(+) + NH4(+) + 2-oxoglutarate  (intracellular)

6. L-histidine ammonia-lyase (urocanate-forming), EC 4.3.1.3
   NH4(+) + trans-urocanate <=> L-histidine zwitterion  (intracellular)
   Genes: SAB0008 or MetaCyc_GJVS_8_MONOMER

7. L-histidinal:NAD+ oxidoreductase, EC 1.1.1.23
   H2O + L-histidinal + NAD(+) <=> 2 H(+) + NADH(2-) + L-histidine zwitterion  (intracellular)
   Genes: SAB2554c or MetaCyc_GJVS_2627_MONOMER

8. Imidazole acetaldehyde:NAD+ oxidoreductase, EC 1.2.1.3
   2 H(+) + NADH(2-) + imidazole-4-acetate <=> imidazole-4-acetaldehyde + H2O + NAD(+)  (intracellular)
   Genes: SAB0108 or SAB1857 or SAB2006c or MetaCyc_GJVS_110_MONOMER or MetaCyc_GJVS_1916_MONOMER

9. L-Histidinol:NAD+ oxidoreductase, EC 1.1.1.23
   H(+) + NADH(2-) + L-histidinal <=> L-histidinol(1+) + NAD(+)  (intracellular)
   Genes: SAB2554c or MetaCyc_GJVS_2627_MONOMER

10. L-Histidinol-phosphate phosphohydrolase, EC 3.1.3.15
   L-histidinol(1+) + phosphate <=> L-histidinol phosphate(1-) + H2O  (intracellular)
   Genes: MetaCyc_GJVS_2625_MONOMER

11. R04558, EC 2.4.2.-, 4.1.3.-
   H(+) + D-erythro-1-(imidazol-4-yl)glycerol 3-phosphate(2-) + 5-amino-1-(5-phospho-D-ribosyl)imidazole-4-carboxamide(2-) + L-glutamate <=> 5-[(5-phospho-1-deoxy-D-ribulos-1-ylimino)methylamino]-1-(5-phospho-D-ribosyl)imidazole-4-carboxamide + L-glutamine zwitterion  (intracellular)
   Genes: SAB2549c or SAB2551c or MetaCyc_GJVS_2622_MONOMER or MetaCyc_GJVS_2624_MONOMER

12. N-(5'-Phospho-D-ribosylformimino)-5-amino-1- (5''-phospho-D-ribosyl)-4-imidazolecarboxamide ketol-isomerase, EC 5.3.1.16
   1-(5-phospho-D-ribosyl)-5-[(5-phospho-D-ribosylamino)methylideneamino]imidazole-4-carboxamide(4-) <=> 5-[(5-phospho-1-deoxy-D-ribulos-1-ylimino)methylamino]-1-(5-phospho-D-ribosyl)imidazole-4-carboxamide  (intracellular)
   Genes: SAB2550c or MetaCyc_GJVS_2623_MONOMER

13. 5-Formiminotetrahydrofolate:L-glutamate N-formiminotransferase, EC 2.1.2.5, 4.3.1.4
   L-glutamate + 5-formimidoyltetrahydrofolate(2-) <=> N-formimidoyl-L-glutamate(1-) + (6S)-5,6,7,8-tetrahydrofolate  (intracellular)
   Genes: SAB2211c

14. 4,5-Dihydro-4-oxo-5-imidazolepropanoate hydro-lyase, EC 4.2.1.49
   H(+) + 4-Imidazolone-5-propanoate <=> H(+) + H2O + trans-urocanate  (intracellular)
   Genes: SAB2208c or MetaCyc_GJVS_2282_MONOMER

15. 1-(5-phospho-D-ribosyl)-ATP:diphosphate phospho-alpha-D-ribosyl-transferase, EC 2.4.2.17
   ATP + 5-phosphoribosyl diphosphate <=> diphosphate(3-) + 1-(5-phospho-D-ribosyl)-ATP  (intracellular)
   Genes: SAB2555c or MetaCyc_GJVS_2629_MONOMER or MetaCyc_GJVS_2628_MONOMER

16. Phosphoribosyl-ATP pyrophosphohydrolase, EC 3.6.1.31
   H(+) + diphosphate(3-) + 1-(5-phosphoribosyl)-5'-AMP <=> 1-(5-phospho-D-ribosyl)-ATP + H2O  (intracellular)
   Genes: SAB2548c or MetaCyc_GJVS_2621_MONOMER

17. D-erythro-1-(Imidazol-4-yl)glycerol 3-phosphate hydro-lyase, EC 4.2.1.19
   3-(imidazol-4-yl)-2-oxopropyl phosphate(2-) + H2O <=> D-erythro-1-(imidazol-4-yl)glycerol 3-phosphate(2-)  (intracellular)
   Genes: SAB2552c or MetaCyc_GJVS_2625_MONOMER

18. 1-(5-phospho-D-ribosyl)-AMP 1,6-hydrolase, EC 3.5.4.19
   1-(5-phospho-D-ribosyl)-5-[(5-phospho-D-ribosylamino)methylideneamino]imidazole-4-carboxamide(4-) <=> 1-(5-phosphoribosyl)-5'-AMP + H2O  (intracellular)
   Genes: SAB2548c or MetaCyc_GJVS_2621_MONOMER

19. R04282
   H(+) + H2O + 4-Imidazolone-5-propanoate <=> H(+) + formyl-isoglutamine  (intracellular)

Genes: SAB2181c, SAB2211c, MetaCyc_GJVS_2285_MONOMER, SAB2207c, MetaCyc_GJVS_2281_MONOMER, SAB2208c, MetaCyc_GJVS_2282_MONOMER, SAB0008, MetaCyc_GJVS_8_MONOMER, SAB0108, SAB1857, SAB2006c, MetaCyc_GJVS_110_MONOMER, MetaCyc_GJVS_1916_MONOMER, SAB2555c, MetaCyc_GJVS_2629_MONOMER, MetaCyc_GJVS_2628_MONOMER, SAB2554c, MetaCyc_GJVS_2627_MONOMER, SAB0673, MetaCyc_GJVS_692_MONOMER, SAB2552c, MetaCyc_GJVS_2625_MONOMER, SAB2550c, MetaCyc_GJVS_2623_MONOMER, SAB2548c, MetaCyc_GJVS_2621_MONOMER, SAB2549c, SAB2551c, MetaCyc_GJVS_2622_MONOMER, MetaCyc_GJVS_2624_MONOMER

Subsystem: Histidine metabolism